Glyoxylate and dicarboxylate metabolism in Streptococcus thermophilus MN ZLW 002
Subsystem of AGORA2 Streptococcus thermophilus MN ZLW 002, a genome-scale metabolic model of Streptococcus thermophilus MN ZLW 002, version 2.01. It holds 4 reactions and 10 genes.

- 3-Ethylmalate + CoA + H+ ⇌ Butanoyl-CoA + glyoxylate + H2O in the cytosol. 3-Ethylmalate glyoxylate-lyase (CoA-butanoylating), encoded by WP_011681098.1 or WP_014608090.1.
- glyoxylate + H2O + NAD+ → 2 H+ + NADH + oxalate(2-) in the cytosol. Glyoxylate Oxidase, encoded by WP_014622017.1 or WP_014608758.1 or WP_014727733.1.
- ATP + D-glycerate → D-Glycerate 2-phosphate + ADP + H+ in the cytosol. Glycerate Kinase (EC 2.7.1.165, 2.7.1.31), encoded by Y1U_RS06150 or Y1U_RS06155 or WP_024704263.1.
- 2-phosphonatoglycolate(3-) + H2O → glycolate + phosphate in the cytosol. Phosphoglycolate Phosphatase (EC 3.1.3.18), encoded by WP_014608272.1 or Y1U_RS04880.